Glycine and Serine Metabolism in Aliivibrio salmonicida LFI1238
Subsystem of EMBL GEMs Aliivibrio salmonicida LFI1238, a genome-scale metabolic model of Aliivibrio salmonicida LFI1238. It holds 10 reactions and 14 genes.
The model file names no subsystems; reactions are grouped by the subsystem or pathway that their identifiers have in BiGG, VMH, KEGG or MetaCyc, so a group may be only a fragment of its pathway.

reaction | equation | compartment | EC | gene rule | PMID
DSERDHr: D-serine dehydrogenase | Nicotinamide adenine dinucleotide phosphate + D-Serine ⇌ 2-Aminomalonate semialdehyde + H+ + Nicotinamide adenine dinucleotide phosphate - reduced | cytosol | - | WP_012550144.1 or WP_012551631.1 | -
LSERDHr: L-serine dehydrogenase | Nicotinamide adenine dinucleotide phosphate + L-Serine ⇌ 2-Aminomalonate semialdehyde + H+ + Nicotinamide adenine dinucleotide phosphate - reduced | cytosol | 1.1.1.276 | WP_012550144.1 or WP_012551631.1 or WP_012552224.1 | -
GLYCK2: Glycerate kinase | ATP + (R)-Glycerate → D-Glycerate 2-phosphate + ADP + H+ | cytosol | 2.7.1.31 | WP_012551063.1 | -
PGCD: Phosphoglycerate dehydrogenase | 3-Phospho-D-glycerate + Nicotinamide adenine dinucleotide → 3-Phosphohydroxypyruvate + H+ + Nicotinamide adenine dinucleotide - reduced | cytosol | 1.1.1.95 | WP_012551015.1 | -
PSERT: Phosphoserine transaminase | 3-Phosphohydroxypyruvate + L-Glutamate → 2-Oxoglutarate + O-Phospho-L-serine | cytosol | 2.6.1.52 | WP_012550584.1 or WP_085941854.1 | -
PSP_L: Phosphoserine phosphatase (L-serine) | H2O + O-Phospho-L-serine → Phosphate + L-Serine | cytosol | 3.1.3.3 | WP_085941840.1 | -
GHMT2r: Glycine hydroxymethyltransferase, reversible | L-Serine + 5,6,7,8-Tetrahydrofolate ⇌ Glycine + H2O + 5,10-Methylenetetrahydrofolate | cytosol | 2.1.2.1 | WP_012549648.1 | -
GLYAT: Glycine C-acetyltransferase | Acetyl-CoA + Glycine ⇌ L-2-Amino-3-oxobutanoate + Coenzyme A | cytosol | 2.3.1.37 | WP_012552111.1 | -
SERD_L: L-serine deaminase | L-Serine → Ammonium + Pyruvate | cytosol | 4.3.1.19 | WP_012548957.1 or WP_012550045.1 or WP_023602578.1 | -
THRD: L-threonine dehydrogenase | Nicotinamide adenine dinucleotide + L-Threonine → L-2-Amino-3-oxobutanoate + H+ + Nicotinamide adenine dinucleotide - reduced | cytosol | 1.1.1.103 | WP_012552112.1 | -